Aminosugar metabolism in Methylobacterium populi BJ001
Subsystem of AGORA 1.03 Methylobacterium populi BJ001, a genome-scale metabolic model of Methylobacterium populi BJ001. It holds 12 reactions and 17 genes.

- N-acetyl-D-glucosamine 6-phosphate(2-) <=> N-Acetyl-D-glucosamine 1-phosphate in the cytosol. Phosphoacetylglucosamine Mutase (EC 5.4.2.3), encoded by g.1485.peg.704.
- N-Acetyl-D-glucosamine 1-phosphate + proton + UTP => Diphosphate + UDP-N-acetyl-alpha-D-glucosamine(2-) in the cytosol. UDP-N-Acetylglucosamine Diphosphorylase (EC 2.7.7.23), encoded by 441620.7.peg.4660.
- UDP-N-acetyl-alpha-D-glucosamine(2-) <=> UDP-N-acetyl-D-mannosamine in the cytosol. UDP-N-acetylglucosamine 2-epimerase (EC 5.1.3.14), encoded by g.1485.peg.3125.
- Water + UDP-N-acetyl-alpha-D-glucosamine(2-) <=> N-acetyl-D-mannosamine + proton + UDP in the cytosol. UDP-N-acetyl-D-glucosamine 2-epimerase (Hydrolysis) (EC 3.2.1.183, 5.1.3.14, 5.1.3.7), encoded by g.1485.peg.3125.
- UDP-N-acetyl-alpha-D-glucosamine(2-) <=> UDP-N-acetyl-D-galactosamine(2-) in the cytosol. UDP-N-Acetylglucosamine 4-Epimerase (EC 5.1.3.2, 5.1.3.7), encoded by g.1485.peg.2162 or g.1485.peg.4402 or g.1485.peg.32 or g.1485.peg.1565 or g.1485.peg.2801 or g.1485.peg.5076 or g.1485.peg.4547.
- (R)-3-Hydroxytetradecanoyl-[acyl-carrier protein] + UDP-N-acetyl-alpha-D-glucosamine(2-) <=> acyl carrier protein + UDP-3-O-(3-hydroxytetradecanoyl)-N-acetylglucosamine in the cytosol. UDP-N-acetylglucosamine acyltransferase (EC 2.3.1.129), encoded by g.1485.peg.4699.
- Phosphoenolpyruvate + UDP-N-acetyl-alpha-D-glucosamine(2-) <=> hydrogenphosphate + UDP-N-acetyl-3-O-(1-carboxyvinyl)-D-glucosamine in the cytosol. UDP-N-acetylglucosamine 1-carboxyvinyltransferase (EC 2.5.1.7), encoded by g.1485.peg.1184.
- N-acetyl-D-glucosamine 6-phosphate(2-) + Water => acetate + D-Glucosamine 6-phosphate in the cytosol. N-Acetylglucosamine-6-Phosphate Deacetylase (EC 3.5.1.25), encoded by g.1485.peg.4525.
- D-Glucosamine 6-phosphate + Water => D-Fructose 6-phosphate + Ammonium in the cytosol. Glucosamine-6-Phosphate Deaminase (EC 3.5.99.6), encoded by g.1485.peg.4856.
- D-Fructose 6-phosphate + L-glutamine => D-Glucosamine 6-phosphate + L-glutamate(1-) in the cytosol. Glutamine-Fructose-6-Phosphate Transaminase (EC 2.6.1.16), encoded by 441620.7.peg.4661.
- N,N-diacetylchitobiose + Water <=> 2 N-acetyl-D-glucosamine in the cytosol. Hexosaminidase (EC 3.2.1.52), encoded by g.1485.peg.2491.
- CDPglucose => CDP-4-dehydro-6-deoxy-D-glucose + Water in the cytosol. CDPglucose 4,6-hydro-lyase, encoded by g.1485.peg.5153.

Genes: g.1485.peg.704, g.1485.peg.4525, g.1485.peg.2491, g.1485.peg.5153, g.1485.peg.4856, 441620.7.peg.4661, g.1485.peg.3125, g.1485.peg.2162, g.1485.peg.4402, g.1485.peg.32, g.1485.peg.1565, g.1485.peg.2801, g.1485.peg.5076, g.1485.peg.4547, g.1485.peg.4699, g.1485.peg.1184, 441620.7.peg.4660